Purine metabolism in Saccharomyces cerevisiae S288C
Subsystem of The Consensus Genome-Scale Metabolic Model of Yeast (hongzhonglu/digital_cell_course), a genome-scale metabolic model of Saccharomyces cerevisiae S288C. It holds 56 reactions and 38 genes.

1. adenylate cyclase (r_0147), EC 4.6.1.1
   ATP → 3',5'-cyclic AMP + diphosphate  (cytoplasm)
   Genes: CYR1 [YJL005W]

2. adenylate kinase (r_0148), EC 2.7.4.3
   AMP + ATP → 2 ADP  (cytoplasm)
   Genes: FAP7 [YDL166C] or ADK1 [YDR226W]

3. ATP adenylyltransferase (r_0223), EC 2.7.7.5, 2.7.7.53
   ADP + GTP + H+ → P1-(5'-adenosyl),P4-(5'-guanosyl) tetraphosphate + phosphate  (cytoplasm)
   Genes: APA1 [YCL050C]

4. ATP adenylyltransferase (r_0224), EC 2.7.7.5, 2.7.7.53
   GDP + GTP + H+ → P(1),P(4)-bis(5'-guanosyl) tetraphosphate + phosphate  (cytoplasm)
   Genes: APA1 [YCL050C]

5. deoxyadenosine deaminase (r_0328), EC 3.5.4.2
   2'-deoxyadenosine + H+ + H2O → 2'-deoxyinosine + ammonium  (cytoplasm)
   Genes: AAH1 [YNL141W]

6. guanine phosphoribosyltransferase (r_0527), EC 2.4.2.8
   guanine + PRPP → diphosphate + GMP  (cytoplasm)
   Genes: HPT1 [YDR399W]

7. guanylate kinase (r_0528), EC 2.7.4.8
   ATP + GMP → ADP + GDP  (cytoplasm)
   Genes: GUK1 [YDR454C]

8. guanylate kinase (GMP:dATP) (r_0529), EC 2.7.4.8
   dATP + GMP ⇌ dADP + GDP  (cytoplasm)
   Genes: GUK1 [YDR454C]

9. dADP deamination (r_1725)
   dADP + H+ + H2O → ammonium + dIDP  (cytoplasm)

10. deoxyadenylate kinase (r_1729)
   ATP + dAMP ⇌ ADP + dADP  (cytoplasm)
   Genes: FAP7 [YDL166C]

11. nucleoside diphosphate kinase (r_0800), EC 2.7.4.6
   ATP + GDP → ADP + GTP  (cytoplasm)
   Genes: YNK1 [YKL067W]

12. nucleoside triphosphatase (r_0804), EC 3.6.1.5
   GTP + H2O → GDP + H+ + phosphate  (cytoplasm)
   Genes: FUN12 [YAL035W] or DNM1 [YLL001W] or YND1 [YER005W]
   Evidence: PMID 10409709

13. phosphoribosylpyrophosphate amidotransferase (r_0915), EC 2.4.2.14
   H2O + L-glutamine + PRPP → 5-phosphoribosylamine + diphosphate + L-glutamate  (cytoplasm)
   Genes: ADE4 [YMR300C]

14. phosphoribosylglycinamidine synthetase (r_0914), EC 6.3.3.1, 6.3.4.13
   5-phosphoribosylamine + ATP + L-glycine → 5-phospho-ribosyl-glycineamide + ADP + H+ + phosphate  (cytoplasm)
   Genes: ADE57 [YGL234W]

15. glycinamide ribotide transformylase (r_0499), EC 2.1.2.2
   10-formyl-THF + 5-phospho-ribosyl-glycineamide → 5'-phosphoribosyl-N-formylglycineamide + H+ + THF  (cytoplasm)
   Genes: ADE8 [YDR408C]

16. 5'-phosphoribosylformyl glycinamidine synthetase (r_0079), EC 6.3.5.3
   5'-phosphoribosyl-N-formylglycineamide + ATP + H2O + L-glutamine → 5'-phosphoribosyl-N-formylglycineamidine + ADP + H+ + L-glutamate + phosphate  (cytoplasm)
   Genes: ADE6 [YGR061C]

17. phopshoribosylaminoimidazole synthetase (r_0855), EC 6.3.3.1, 6.3.4.13
   5'-phosphoribosyl-N-formylglycineamidine + ATP → 5'-phosphoribosyl-5-aminoimidazole + ADP + H+ + phosphate  (cytoplasm)
   Genes: ADE57 [YGL234W]
   Note: MetaNetX ID curated (PR #220) | alternative MetaNetX ID MNXR108734 (PR #220) | model.S(601,678) curated (PR #222)

18. phosphoribosylaminoimidazole-carboxylase (r_0911), EC 4.1.1.21
   5'-phosphoribosyl-5-aminoimidazole + CO2 → H+ + phosphoribosyl-carboxy-aminoimidazole  (cytoplasm)
   Genes: ADE2 [YOR128C]
   Note: alternative MetaNetX ID MNXR136160 (PR #220) | KEGG ID curated (PR #220) | alternative KEGG ID "R07404, R7405" (PR #220) | model.S(288,700) curated (PR #222) | model.S(324,700) curated (PR #222) | model.S(610,700) curated (PR #222) | model.S(1035,700) curated (PR #222)

19. phosphoribosyl amino imidazolesuccinocarbozamide synthetase (r_0908), EC 6.3.2.6
   ATP + L-aspartate + phosphoribosyl-carboxy-aminoimidazole → 5'-phosphoribosyl-4-(N-succinocarboxamide)-5-aminoimidazole + ADP + 2 H+ + phosphate  (cytoplasm)
   Genes: ADE1 [YAR015W]
   Note: model.S(601,697) curated (PR #222)

20. adenylosuccinate lyase (AICAR) (r_0151), EC 4.3.2.2
   5'-phosphoribosyl-4-(N-succinocarboxamide)-5-aminoimidazole → AICAR + fumarate  (cytoplasm)
   Genes: ADE13 [YLR359W]

21. phosphoribosylaminoimidazolecarboxamide formyltransferase (r_0912), EC 2.1.2.3, 3.5.4.10
   10-formyl-THF + AICAR ⇌ phosphoribosyl-formamido-carboxamide + THF  (cytoplasm)
   Genes: ADE16 [YLR028C] or ADE17 [YMR120C]

22. inosine monophosphate cyclohydrolase (r_0570), EC 2.1.2.3, 3.5.4.10
   phosphoribosyl-formamido-carboxamide ⇌ H2O + IMP  (cytoplasm)
   Genes: ADE16 [YLR028C] or ADE17 [YMR120C]

23. 5'-nucleotidase (IMP) (r_0077), EC 3.1.3.99
   H2O + IMP → inosine + phosphate  (cytoplasm)
   Genes: ISN1 [YOR155C]
   Evidence: PMID 12735798

24. insosine kinase (r_1850)
   ATP + inosine → ADP + H+ + IMP  (cytoplasm)

25. adenylosuccinate synthase (r_0153), EC 6.3.4.4
   GTP + IMP + L-aspartate → adenylo-succinate + GDP + 2 H+ + phosphate  (cytoplasm)
   Genes: ADE12 [YNL220W]

26. adenylosuccinate lyase (r_0152), EC 4.3.2.2
   adenylo-succinate ⇌ AMP + fumarate  (cytoplasm)
   Genes: ADE13 [YLR359W]

27. IMP dehydrogenase (r_0565), EC 1.1.1.205
   H2O + IMP + NAD → H+ + NADH + xanthosine-5-phosphate  (cytoplasm)
   Genes: IMD2 [YHR216W] or IMD3 [YLR432W] or IMD4 [YML056C]
   Evidence: PMID 11003640

28. GMP synthase (r_0514), EC 6.3.5.2
   ATP + H2O + L-glutamine + xanthosine-5-phosphate → AMP + diphosphate + GMP + 2 H+ + L-glutamate  (cytoplasm)
   Genes: GUA1 [YMR217W]

29. 5'-nucleotidase (XMP) (r_1620)
   H2O + xanthosine-5-phosphate → phosphate + xanthosine  (cytoplasm)

30. ribonucleoside-triphosphate reductase (ATP) (r_0970)
   ATP + H+ + TRX1 → dATP + H2O + TRX1 disulphide  (cytoplasm)
   Genes: TRX2 [YGR209C]
   Note: alternative MetaNetX ID MNXR137376 (PR #220) | model.S(601,741) curated (PR #222)

31. dATP deamination (r_1723)
   dATP + H+ + H2O → ammonium + dITP  (cytoplasm)

32. ribonucleoside-triphosphate reductase (GTP) (r_0972)
   GTP + H+ + TRX1 → dGTP + H2O + TRX1 disulphide  (cytoplasm)
   Genes: TRX2 [YGR209C]
   Note: alternative MetaNetX ID MNXR137377 (PR #220) | model.S(601,743) curated (PR #222)

33. nucleoside-triphosphatase (dGTP) (r_1975)
   dGTP + H2O → dGDP + H+ + phosphate  (cytoplasm)

34. deoxyguanylate kinase (dGMP:ATP) (r_0330), EC 2.7.4.8
   ATP + dGMP ⇌ ADP + dGDP  (cytoplasm)
   Genes: GUK1 [YDR454C]

35. nucleoside-diphosphatase (dGDP) (r_1974)
   dGDP + H2O → dGMP + H+ + phosphate  (cytoplasm)

36. ribonucleotide reductase (r_0974), EC 1.17.4.1
   ADP + H+ + TRX1 → dADP + H2O + TRX1 disulphide  (cytoplasm)
   Genes: RNR1 [YER070W] or RNR4 [YGR180C] or RNR3 [YIL066C] or RNR2 [YJL026W]
   Note: alternative MetaNetX ID MNXR137337 (PR #220) | model.S(601,745) curated (PR #222)

37. ribonucleotide reductase (r_0975), EC 1.17.4.1
   ADP + H+ + TRX1 → dADP + H2O + TRX1 disulphide  (nucleus)
   Genes: RNR1 [YER070W] or RNR4 [YGR180C] or RNR3 [YIL066C] or RNR2 [YJL026W]
   Note: alternative MetaNetX ID MNXR137337 (PR #220) | model.S(607,746) curated (PR #222)

38. ribonucleotide reductase (r_0978), EC 1.17.4.1
   GDP + H+ + TRX1 → dGDP + H2O + TRX1 disulphide  (cytoplasm)
   Genes: RNR1 [YER070W] or RNR4 [YGR180C] or RNR3 [YIL066C] or RNR2 [YJL026W]
   Note: alternative MetaNetX ID MNXR137338 (PR #220) | model.S(601,749) curated (PR #222)

39. ribonucleotide reductase (r_0979), EC 1.17.4.1
   GDP + H+ + TRX1 → dGDP + H2O + TRX1 disulphide  (nucleus)
   Genes: RNR1 [YER070W] or RNR4 [YGR180C] or RNR3 [YIL066C] or RNR2 [YJL026W]
   Note: alternative MetaNetX ID MNXR137338 (PR #220) | model.S(607,750) curated (PR #222)

40. 5'-nucleotidase (AMP) (r_1613)
   AMP + H2O → adenosine + phosphate  (cytoplasm)

41. adenosine deaminase (r_0140), EC 3.5.4.2
   adenosine + H+ + H2O → ammonium + inosine  (cytoplasm)
   Genes: AAH1 [YNL141W]

42. adenosine kinase (r_0142), EC 2.7.1.20
   adenosine + ATP → ADP + AMP + H+  (cytoplasm)
   Genes: ADO1 [YJR105W]

43. adenosine phosphorylase (r_4749), EC 2.4.2.1
   adenosine + phosphate ⇌ adenine + alpha-D-ribose 1-phosphate(2-)  (cytoplasm)
   Genes: PNP1 [YLR209C]
   Note: New rxns from databases curation (PR #304)

44. adenine deaminase (r_0138), EC 3.5.4.2
   adenine + H+ + H2O → ammonium + hypoxanthine  (cytoplasm)
   Genes: AAH1 [YNL141W]

45. hypoxanthine phosphoribosyltransferase (Hypoxanthine) (r_0562), EC 2.4.2.8
   hypoxanthine + PRPP → diphosphate + IMP  (cytoplasm)
   Genes: HPT1 [YDR399W]

46. adenine phosphoribosyltransferase (r_0139), EC 2.4.2.7
   adenine + PRPP → AMP + diphosphate  (cytoplasm)
   Genes: APT2 [YDR441C] or APT1 [YML022W]
   Evidence: PMID 9864350

47. ATP deamination (r_1722)
   ATP + H+ + H2O → ammonium + ITP  (cytoplasm)

48. ADP deamination (r_1724)
   ADP + H+ + H2O → ammonium + IDP  (cytoplasm)

49. ADP-ribose pyrophosphatase (EC 3.6.1.13) (ADP-ribose diphosphatase) (ADP-ribose phosphohydrolase) (Adenosine diphosphoribose pyrophosphatase) (ADPR-PPase) (r_4160)
   H2O + ADP-ribose ⇌ AMP + 2 H+ + D-ribofuranose 5-phosphate  (cytoplasm)
   Genes: YSA1 [YBR111C]
   Note: added after new annotation (PR #142)

50. Polyphosphate phosphohydrolase (r_4333), EC 3.6.1.10, 3.6.1.-, 3.6.1.11
   H2O + polyphosphate ⇌ H+ + 2 phosphate  (cytoplasm)
   Genes: PPX1 [YHR201C] or PPN1 [YDR452W]
   Note: added after new annotation (PR #142)

51. alkaline phosphatase (r_4345), EC 3.1.3.-
   H2O + guanosine 2'-monophosphate → guanosine + phosphate  (cytoplasm)
   Note: added after the Biolog update (PR #149); metacyc:RXN-14512;guanosine 2'-monophosphate_P Source

52. guanosine kinase (r_1821)
   ATP + guanosine → ADP + GMP + H+  (cytoplasm)

53. Guanosine 3'-phosphate phosphohydrolase (r_4347), EC 3.1.3.6
   H2O + 3'-GMP → guanosine + phosphate  (cytoplasm)
   Note: added after the Biolog update (PR #149); rhea:27862;3'-GMP_P Source

54. adenosine 3'-phosphate phosphohydrolase (r_4376), EC 3.1.3.6
   H2O + 3'-AMP → adenosine + phosphate  (cytoplasm)
   Note: added after the Biolog update (PR #149); rhea:27898;3'-AMP_P Source

55. alkaline phosphatase (r_4495), EC 3.1.3.-
   adenosine 2'-phosphate + H2O → adenosine + phosphate  (cytoplasm)
   Note: added after the Biolog update (PR #149); rhea:37343;adenosine 2'-phosphate_P Source

56. guanylate cyclase (r_4766), EC 4.6.1.2
   GTP → 3',5'-cyclic GMP + diphosphate  (cytoplasm)
   Genes: CYR1 [YJL005W]
   Note: New rxns from databases curation (PR #304)

Genes: ISN1, ADE6, AAH1, APT2, APT1, ADO1, CYR1, FAP7, ADK1, ADE13, ADE12, APA1, GUK1, ADE8, GUA1, HPT1, IMD2, IMD3, IMD4, ADE16, ADE17, YNK1, FUN12, DNM1, YND1, ADE57, ADE1, ADE2, ADE4, TRX2, RNR1, RNR4, RNR3, RNR2, YSA1, PPX1, PPN1, PNP1